dTDP-N-acetylthomosamine biosynthesis in an organism or community that the file does not name
Subsystem of 2775506928_genes (wtscott31/megasphaera-mjr8396c-gem), a genome-scale metabolic model of an organism or community that the file does not name. It holds 3 reactions and 4 genes.

1. dTTP:alpha-D-glucose-1-phosphate thymidylyltransferase (rxn01675_c0), EC 2.7.7.24
   Glucose-1-phosphate + TTP <=> PPi + dTDPglucose  (cytosol)
   Genes: 2776383100
   KEGG R02328; MetaNetX MNXR99846

2. dTDPglucose 4,6-hydro-lyase (rxn01997_c0), EC 4.2.1.46
   dTDPglucose => H2O + dTDP-4-oxo-6-deoxy-D-glucose  (cytosol)
   Genes: 2776383101
   KEGG R06513; MetaNetX MNXR104761

3. dTDP-4-amino-4,6-dideoxy-D-glucose acetyltransferase (rxn11409_c0), EC 2.3.1.39
   Acetyl-CoA + dTDP-4-amino-4,6-dideoxy-D-galactose => H+ + CoA + dTDP-4-acetamido-4,6-dideoxy-D-galactose  (cytosol)
   Genes: 2776381761 or 2776382958
   KEGG R10142; MetaNetX MNXR104757

Genes: 2776383100, 2776383101, 2776381761, 2776382958